PHAs Metabolism in an organism or community that the file does not name
Subsystem of SRR9205693.asm1 (Gibbons-Lab/2021_microbiome_course_data), a genome-scale metabolic model of an organism or community that the file does not name. It holds 75 reactions and 3 genes.
The model file names no subsystems; reactions are grouped by the subsystem or pathway that their identifiers have in BiGG, VMH, KEGG or MetaCyc, so a group may be only a fragment of its pathway.

- (R)-3-Hydroxyoctanoyl-[acyl-carrier protein] + CoA <-> Acyl carrier protein + (R)-Hydroxyoctanoyl-CoA in the cytosol. 3 Hydroxyacyl ACPCoA Transacylase, no gene assigned. MetaNetX MNXR94875.
- (R)-Hydroxyoctanoyl-CoA + H2O -> 3 hydroxyoctanoic acid + CoA + H+ in the cytosol. R hydroxy acyl CoA thioesterase  C80, no gene assigned.
- 3 hydroxyoctanoic acid + ATP + CoA -> (R)-Hydroxyoctanoyl-CoA + AMP + Diphosphate in the cytosol. R 3 Hydroxyacid Acyl CoA Synthetase  C80, encoded by k141_39_73 or k141_55_28.
- 3-Oxooctanoyl-CoA + H+ + NADPH <-> (R)-Hydroxyoctanoyl-CoA + NADP+ in the cytosol. 3R  3 Hydroxyacyl CoANADP oxidoreductase (EC 1.1.1.36), encoded by k141_47_172. MetaNetX MNXR104024.
- ATP + (R)-3-Hydroxybutanoate + CoA -> (R)-3-Hydroxybutyryl-CoA + AMP + Diphosphate in the cytosol. R 3 Hydroxyacid Acyl CoA Synthetase  C40, encoded by k141_39_73 or k141_55_28.
- 3-Oxodecanoyl-CoA + H+ + NADPH <-> (R)-Hydroxydecanoyl-CoA + NADP+ in the cytosol. 3R  3 Hydroxyacyl CoANADP oxidoreductase (EC 1.1.1.36), encoded by k141_47_172. MetaNetX MNXR104020.
- (R)-Hydroxydecanoyl-CoA + H2O -> 3 hydroxydecanoic acid + CoA + H+ in the cytosol. R hydroxy acyl CoA thioesterase  C100, no gene assigned.
- 3 hydroxydecanoic acid + ATP + CoA -> (R)-Hydroxydecanoyl-CoA + AMP + Diphosphate in the cytosol. R 3 Hydroxyacid Acyl CoA Synthetase  C100, encoded by k141_39_73 or k141_55_28.
- 3-Oxododecanoyl-CoA + H+ + NADPH <-> (R)-3-Hydroxydodecanoyl-CoA + NADP+ in the cytosol. R  Hydroxyacyl CoANADP oxidoreductase, encoded by k141_47_172. Rhea 45848, 45849; MetaNetX MNXR104021.
- (R)-3-Hydroxydodecanoyl-CoA + H2O -> 3 Hydroxydodecanoic acid + CoA + H+ in the cytosol. R hydroxy acyl CoA thioesterase  C120, no gene assigned.
- 3 Hydroxydodecanoic acid + ATP + CoA -> (R)-3-Hydroxydodecanoyl-CoA + AMP + Diphosphate in the cytosol. R 3 Hydroxyacid Acyl CoA Synthetase  C120, encoded by k141_39_73 or k141_55_28.
- 3 oxo 5Z dodedecenyl CoA + H+ + NADPH <-> (R)-Hydroxydodecanoyl-5-en-CoA + NADP+ in the cytosol. R  Hydroxyacyl CoANADP oxidoreductase, encoded by k141_47_172.
- (R)-Hydroxydodecanoyl-5-en-CoA + H2O -> 3 Hydroxydodecanoic 5 en acid + CoA + H+ in the cytosol. R hydroxy acyl CoA thioesterase  C121, no gene assigned.
- 3 Hydroxydodecanoic 5 en acid + ATP + CoA -> (R)-Hydroxydodecanoyl-5-en-CoA + AMP + Diphosphate in the cytosol. R 3 Hydroxyacid Acyl CoA Synthetase  C121, encoded by k141_39_73 or k141_55_28.
- 3 oxo 6Z dodedecenyl CoA + H+ + NADPH <-> 3 hydroxy 6Z dodedecenyl CoA + NADP+ in the cytosol. R  Hydroxyacyl CoANADP oxidoreductase, encoded by k141_47_172.
- 3 hydroxy 6Z dodedecenyl CoA + H2O -> 3 Hydroxydodecanoic 6 en acid + CoA + H+ in the cytosol. R hydroxy acyl CoA thioesterase  C121d6, no gene assigned.
- 3 Hydroxydodecanoic 6 en acid + ATP + CoA -> 3 hydroxy 6Z dodedecenyl CoA + AMP + Diphosphate in the cytosol. R 3 Hydroxyacid Acyl CoA Synthetase  C121d6, encoded by k141_39_73 or k141_55_28.
- 3-Oxotetradecanoyl-CoA + H+ + NADPH <-> (R)-3-hydroxytetradecanoyl-coa + NADP+ in the cytosol. 3R  3 Hydroxyacyl CoANADP oxidoreductase (EC 1.1.1.36), encoded by k141_47_172. MetaNetX MNXR104022.
- (R)-3-hydroxytetradecanoyl-coa + H2O -> 3 Hydroxytetradecanoic acid + CoA + H+ in the cytosol. R hydroxy acyl CoA thioesterase  C140, no gene assigned.
- 3 Hydroxytetradecanoic acid + ATP + CoA -> (R)-3-hydroxytetradecanoyl-coa + AMP + Diphosphate in the cytosol. R 3 Hydroxyacid Acyl CoA Synthetase  C140, encoded by k141_39_73 or k141_55_28.
- 3 oxo 5Z tetradecenyl CoA + H+ + NADPH <-> 3 hydroxy 5Z tetradecenyl CoA + NADP+ in the cytosol. R  Hydroxyacyl CoANADP oxidoreductase, encoded by k141_47_172.
- 3 hydroxy 5Z tetradecenyl CoA + H2O -> 3 hydroxy 5Z tetradecenic acid + CoA + H+ in the cytosol. R hydroxy acyl CoA thioesterase  C141, no gene assigned.
- 3 hydroxy 5Z tetradecenic acid + ATP + CoA -> 3 hydroxy 5Z tetradecenyl CoA + AMP + Diphosphate in the cytosol. R 3 Hydroxyacid Acyl CoA Synthetase  C141, encoded by k141_39_73 or k141_55_28.
- 3 oxo 7Z tetradecenyl CoA + H+ + NADPH <-> (R)-3-hydroxy-cis-myristol-7-eoyl-CoA + NADP+ in the cytosol. R  Hydroxyacyl CoANADP oxidoreductase, encoded by k141_47_172.
- (R)-3-hydroxy-cis-myristol-7-eoyl-CoA + H2O -> 3 hydroxy cis myristol 7 en + CoA + H+ in the cytosol. R hydroxy acyl CoA thioesterase  C141, no gene assigned.
- 3 hydroxy cis myristol 7 en + ATP + CoA -> (R)-3-hydroxy-cis-myristol-7-eoyl-CoA + AMP + Diphosphate in the cytosol. R 3 Hydroxyacid Acyl CoA Synthetase  C141, encoded by k141_39_73 or k141_55_28.
- 3 oxo 5Z 8Z tetradec dienyl CoA + H+ + NADPH <-> 3 hydroxy 5Z 8Z tetradecedienyl CoA + NADP+ in the cytosol. R  Hydroxyacyl CoANADP oxidoreductase, encoded by k141_47_172.
- 3 hydroxy 5Z 8Z tetradecedienyl CoA + H2O -> 3 hydroxy 5Z 8Z tetradecedienic acid + CoA + H+ in the cytosol. R hydroxy acyl CoA thioesterase  C142, no gene assigned.
- 3 hydroxy 5Z 8Z tetradecedienic acid + ATP + CoA -> 3 hydroxy 5Z 8Z tetradecedienyl CoA + AMP + Diphosphate in the cytosol. R 3 Hydroxyacid Acyl CoA Synthetase  C142, encoded by k141_39_73 or k141_55_28.
- 3-Oxohexanoyl-CoA + H+ + NADPH <-> (R)-Hydroxyhexanoyl-CoA + NADP+ in the cytosol. 3R  3 Hydroxyacyl CoANADP oxidoreductase (EC 1.1.1.36), encoded by k141_47_172. MetaNetX MNXR104023.
- (R)-Hydroxyhexanoyl-CoA + H2O -> 3 hydroxyhexanoic acid + CoA + H+ in the cytosol. R hydroxy acyl CoA thioesterase  C60, no gene assigned.
- 3 hydroxyhexanoic acid + ATP + CoA -> (R)-Hydroxyhexanoyl-CoA + AMP + Diphosphate in the cytosol. R 3 Hydroxyacid Acyl CoA Synthetase  C60, encoded by k141_39_73 or k141_55_28.
- 3 oxoheptanoyl CoA + H+ + NADPH <-> 3 Hydroxyheptanoyl CoA + NADP+ in the cytosol. 3R  3 Hydroxyacyl CoANADP oxidoreductase, encoded by k141_47_172.
- 3 Hydroxyheptanoyl CoA <-> H2O + Hep 2 enoyl CoA in the cytosol. 3 hydroxyacyl Coa dehydratase   3R  3 hydroxyheptanoyl CoA, no gene assigned.
- 3 Hydroxyheptanoyl CoA + H2O -> 3 hydroxyheptanoic acid + CoA + H+ in the cytosol. R hydroxy acyl CoA thioesterase  C70, no gene assigned.
- 3 hydroxyheptanoic acid + ATP + CoA -> 3 Hydroxyheptanoyl CoA + AMP + Diphosphate in the cytosol. R 3 Hydroxyacid Acyl CoA Synthetase  C70, encoded by k141_39_73 or k141_55_28.
- 3 Oxononanoyl CoA + H+ + NADPH <-> 3 Hydroxynonanoyl CoA + NADP+ in the cytosol. 3R  3 Hydroxyacyl CoANADP oxidoreductase, encoded by k141_47_172.
- 3 Hydroxynonanoyl CoA + H2O -> 3 hydroxynonanoic acid + CoA + H+ in the cytosol. R hydroxy acyl CoA thioesterase  C90, no gene assigned.
- 3 hydroxynonanoic acid + ATP + CoA -> 3 Hydroxynonanoyl CoA + AMP + Diphosphate in the cytosol. R 3 Hydroxyacid Acyl CoA Synthetase  C90, encoded by k141_39_73 or k141_55_28.
- 3 Oxophenyldecanoyl CoA + H+ + NADPH <-> 3 Hydroxyphenyldecanoyl CoA + NADP+ in the cytosol. R  Hydroxyacyl CoANADP oxidoreductase, encoded by k141_47_172.
- 3 Hydroxyphenyldecanoyl CoA + H2O -> 3 Hydroxy 10 phenyldecanoic acid + CoA + H+ in the cytosol. R hydroxy phenyl acyl CoA thioesterase  Phenyl C100, no gene assigned.
- 3 Hydroxy 10 phenyldecanoic acid + ATP + CoA -> 3 Hydroxyphenyldecanoyl CoA + AMP + Diphosphate in the cytosol. R 3 Hydroxyacid Acyl CoA Synthetase  Phenyl C100, encoded by k141_39_73.
- 3 Oxophenylbutanoyl CoA + H+ + NADPH <-> 3 Hydroxyphenylbutanoyl CoA + NADP+ in the cytosol. R  Hydroxyacyl CoANADP oxidoreductase, encoded by k141_47_172.
- 3 Hydroxyphenylbutanoyl CoA + H2O -> 3 Hydroxyphenylbutanoic acid + CoA + H+ in the cytosol. R hydroxy phenyl acyl CoA thioesterase  Phenyl C40, no gene assigned.
- 3 Hydroxyphenylbutanoic acid + ATP + CoA -> 3 Hydroxyphenylbutanoyl CoA + AMP + Diphosphate in the cytosol. R 3 Hydroxyacid Acyl CoA Synthetase  Phenyl C40, encoded by k141_39_73.
- 3 Oxophenylpentanoyl CoA + H+ + NADPH <-> 3 Hydroxyphenylpentanoyl CoA + NADP+ in the cytosol. R  Hydroxyacyl CoANADP oxidoreductase, encoded by k141_47_172.
- 3 Hydroxyphenylpentanoyl CoA <-> H2O + Phenyl pent 2 enoyl CoA in the cytosol. 3 hydroxyacyl Coa dehydratase   3R  3 hydroxyphenylpentanoyl CoA, no gene assigned.
- 3 Hydroxyphenylpentanoyl CoA + H2O -> 3 Hydroxy 5 phenylpentanoic acic + CoA + H+ in the cytosol. R hydroxy phenyl acyl CoA thioesterase  Phenyl C50, no gene assigned.
- 3 Hydroxy 5 phenylpentanoic acic + ATP + CoA -> 3 Hydroxyphenylpentanoyl CoA + AMP + Diphosphate in the cytosol. R 3 Hydroxyacid Acyl CoA Synthetase  Phenyl C50, encoded by k141_39_73.
- 3 Oxophenylhexanoyl CoA + H+ + NADPH <-> 3 Hydroxyphenylhexanoyl CoA + NADP+ in the cytosol. R  Hydroxyacyl CoANADP oxidoreductase, encoded by k141_47_172.
- 3 Hydroxyphenylhexanoyl CoA <-> H2O + Phenyl hexa 2 enoyl CoA in the cytosol. 3 hydroxyacyl Coa dehydratase   3R  3 hydroxyphenylhexanoyl CoA, no gene assigned.
- 3 Hydroxyphenylhexanoyl CoA + H2O -> 3 Hydroxy 6 phenylhexanoic acid + CoA + H+ in the cytosol. R hydroxy phenyl acyl CoA thioesterase  Phenyl C60, no gene assigned.
- 3 Hydroxy 6 phenylhexanoic acid + ATP + CoA -> 3 Hydroxyphenylhexanoyl CoA + AMP + Diphosphate in the cytosol. R 3 Hydroxyacid Acyl CoA Synthetase  Phenyl C60, encoded by k141_39_73.
- 3 Oxophenylheptanoyl CoA + H+ + NADPH <-> 3 Hydroxyphenylheptanoyl CoA + NADP+ in the cytosol. R  Hydroxyacyl CoANADP oxidoreductase, encoded by k141_47_172.
- 3 Hydroxyphenylheptanoyl CoA <-> H2O + Phenyl hepta 2 enoyl CoA in the cytosol. 3 hydroxyacyl Coa dehydratase   3R  3 hydroxyphenylheptanoyl CoA, no gene assigned.
- 3 Hydroxyphenylheptanoyl CoA + H2O -> 3 Hydroxy 7 phenylheptanoic acid + CoA + H+ in the cytosol. R hydroxy phenyl acyl CoA thioesterase  Phenyl C70, no gene assigned.
- 3 Hydroxy 7 phenylheptanoic acid + ATP + CoA -> 3 Hydroxyphenylheptanoyl CoA + AMP + Diphosphate in the cytosol. R 3 Hydroxyacid Acyl CoA Synthetase  Phenyl C70, encoded by k141_39_73.
- 3 Oxophenyloctanoyl CoA + H+ + NADPH <-> 3 Hydroxyphenyloctanoyl CoA + NADP+ in the cytosol. R  Hydroxyacyl CoANADP oxidoreductase, encoded by k141_47_172.
- 3 Hydroxyphenyloctanoyl CoA <-> H2O + Phenyl octa 2 enoyl CoA in the cytosol. 3 hydroxyacyl Coa dehydratase   3R  3 hydroxyphenyloctanoyl CoA, no gene assigned.
- 3 Hydroxyphenyloctanoyl CoA + H2O -> 3 Hydroxy 8 phenyloctanoic acid + CoA + H+ in the cytosol. R hydroxy phenyl acyl CoA thioesterase  Phenyl C80, no gene assigned.
- 3 Hydroxy 8 phenyloctanoic acid + ATP + CoA -> 3 Hydroxyphenyloctanoyl CoA + AMP + Diphosphate in the cytosol. R 3 Hydroxyacid Acyl CoA Synthetase  Phenyl C80, encoded by k141_39_73.
- 3 Oxophenylnonanoyl CoA + H+ + NADPH <-> 3 Hydroxyphenylnonanoyl CoA + NADP+ in the cytosol. R  Hydroxyacyl CoANADP oxidoreductase, encoded by k141_47_172.
- 3 Hydroxyphenylnonanoyl CoA + H2O -> 3 Hydroxy 9 phenylnonanoic acid + CoA + H+ in the cytosol. R hydroxy phenyl acyl CoA thioesterase  Phenyl C90, no gene assigned.
- 3 Hydroxy 9 phenylnonanoic acid + ATP + CoA -> 3 Hydroxyphenylnonanoyl CoA + AMP + Diphosphate in the cytosol. R 3 Hydroxyacid Acyl CoA Synthetase  Phenyl C90, encoded by k141_39_73.
- 3 Oxo 6 acetylthiohexanoyl CoA + H+ + NADPH <-> 3 Hydroxy 6 acetylthiohexanoyl CoA + NADP+ in the cytosol. R  Hydroxyacyl CoANADP oxidoreductase, encoded by k141_47_172.
- 3 Hydroxy 6 acetylthiohexanoyl CoA + H2O -> 3 Hydroxy 6acetylthiohexanoic acid + CoA + H+ in the cytosol. R hydroxy acetylthio acyl CoA thioesterase  Acetylthio C60, no gene assigned.
- 3 Hydroxy 6acetylthiohexanoic acid + ATP + CoA -> 3 Hydroxy 6 acetylthiohexanoyl CoA + AMP + Diphosphate in the cytosol. R 3 Hydroxyacid Acyl CoA Synthetase  Acetylthio C60, encoded by k141_39_73.
- 3 Hydroxy 4Z decenic acid + ATP + CoA -> 3 Hydroxy 4Z decenoyl CoA + AMP + Diphosphate in the cytosol. R 3 Hydroxyacid Acyl CoA Synthetase  C101, encoded by k141_39_73 or k141_55_28.
- 3 Hydroxy 4Z decenoyl CoA + H2O -> 3 Hydroxy 4Z decenic acid + CoA + H+ in the cytosol. R hydroxy phenyl acyl CoA thioesterase  C101, no gene assigned.
- 3 Hydroxyhexadecanoic acid + ATP + CoA -> 3 Hydroxyhexadecanoyl CoA + AMP + Diphosphate in the cytosol. R 3 Hydroxyacid Acyl CoA Synthetase  C160, encoded by k141_39_73 or k141_55_28.
- 3 Hydroxyhexadecanoyl CoA + H2O -> 3 Hydroxyhexadecanoic acid + CoA + H+ in the cytosol. R hydroxy acyl CoA thioesterase  C160, no gene assigned.
- 3 Hydroxypentanoic acid + ATP + CoA -> 3 Hydroxpypentoyl CoA + AMP + Diphosphate in the cytosol. R 3 Hydroxyacid Acyl CoA Synthetase  C50, encoded by k141_39_73 or k141_55_28.
- 3 Hydroxpypentoyl CoA + H2O -> 3 Hydroxypentanoic acid + CoA + H+ in the cytosol. R hydroxy acyl CoA thioesterase  C50, no gene assigned.
- 3 Hydroxy 4 acetylthiobutanoic acid + ATP + CoA -> 3 Hydroxy 4 acetylthiobutanyl CoA + AMP + Diphosphate in the cytosol. R 3 Hydroxyacid Acyl CoA Synthetase  Acetylthio C40, encoded by k141_39_73.
- 3 Hydroxy 4 acetylthiobutanyl CoA + H2O -> 3 Hydroxy 4 acetylthiobutanoic acid + CoA + H+ in the cytosol. R hydroxy acetylthio acyl CoA thioesterase  Acetylthio C40, no gene assigned.

Genes: k141_39_73, k141_55_28, k141_47_172